1218173.9 (emmamglass/ProbioticsAndWomensHealth): Alanine, aspartate and glutamate metabolism
Organism: Alkalihalobacillus alcalophilus ATCC 27647 = CGMCC 1.3604
20 reactions and 36 genes.
The model file names no subsystems; reactions are grouped by the subsystem or pathway that their identifiers have in BiGG, VMH, KEGG or MetaCyc, so a group may be only a fragment of its pathway.
Identifiers like bcl:ABC0331 are KEGG genes, often of other species, which seem to stand in for this genome's matching genes.

- NADP + 4-Oxobutanoate + H2O <=> NADPH + Succinate + 2 H+ in the cytosol. Succinate-Semialdehyde Dehydrogenase (Nad(P)+) (EC 1.2.1.16, 1.2.1.79), encoded by bcl:ABC0331.
- H2O + NAD + 4-Oxobutanoate <=> NADH + Succinate + 2 H+ in the cytosol. Succinate-semialdehyde dehydrogenase (EC 1.2.1.16, 1.2.1.24), encoded by bcl:ABC0331.
- 1-Pyrroline-5-carboxylate + 2 H2O + NADP <=> NADPH + L-Glutamate + H+ in the cytosol. (S)-1-Pyrroline-5-Carboxylate:Nadp+ Oxidoreductase (EC 1.5.1.12), encoded by geb:GM18_1757 or bdz:DOM22_14090 or acit:HPK19_19815.
- L-Glutamine + D-fructose-6-phosphate <=> D-Glucosamine phosphate + L-Glutamate in the cytosol. Glucosamine--Fructose-6-Phosphate Aminotransferase (Isomerizing) (EC 2.6.1.16), encoded by sob:CSE16_17395 or red:roselon_00100 or bkw:BkAM31D_01060.
- 2 H2O + NAD + 1-Pyrroline-5-carboxylate <=> NADH + L-Glutamate + H+ in the cytosol. 1-Pyrroline-5-Carboxylate Dehydrogenase (EC 1.5.1.12), encoded by geb:GM18_1757 or bdz:DOM22_14090 or acit:HPK19_19815.
- NADP + 2 L-Glutamate <=> NADPH + 2-Oxoglutarate + L-Glutamine + H+ in the cytosol. GOGAT (EC 1.4.1.13), encoded by dori:FH5T_11755 or bkw:BkAM31D_11375 or bha:BH1728.
- H2O + NADP + L-Glutamate <=> NADPH + NH3 + 2-Oxoglutarate + H+ in the cytosol. Glutamate Dehydrogenase 2 (EC 1.4.1.3, 1.4.1.4), encoded by dori:FH5T_11755 or bkw:BkAM31D_12255 or bkw:BkAM31D_11375 or bha:BH1728.
- 2-Oxoglutaramate + H2O <=> NH3 + 2-Oxoglutarate in the cytosol. 2-Oxoglutaramate amidohydrolase (EC 3.5.1.-, 3.5.1.111, 3.5.1.3), encoded by sje:AAV35_004335 or bcoh:BC6307_22660.
- L-Glutamine + H2O => NH3 + L-Glutamate in the cytosol. GLUN (EC 3.5.1.2, 3.5.1.38, 6.3.5.4), encoded by hht:F506_08165 or bpf:BpOF4_00535 or bpf:BpOF4_00540 or haxi:HAALTHF_04080n or bkw:BkAM31D_17570 or bpf:BpOF4_00955 or bkw:BkAM31D_17575.
- ATP + NH3 + L-Glutamate => ADP + Phosphate + L-Glutamine + H+ in the cytosol. Glutamate-Ammonia Ligase (EC 6.3.1.2), encoded by bkw:BkAM31D_14265 or bha:BH3867.
- H2O + ATP + L-Aspartate + L-Glutamine => PPi + AMP + L-Glutamate + 2 H+ + L-Asparagine in the cytosol. AS (EC 6.3.5.4), encoded by bpf:BpOF4_14485 or bpf:BpOF4_20444 or bag:Bcoa_2419.
- L-Asparagine + H2O => NH3 + L-Aspartate in the cytosol. ASNN (EC 3.5.1.1, 3.5.1.38), encoded by hht:F506_08165 or lec:LGMK_02530 or bpf:BpOF4_15280.
- L-Aspartate <=> NH3 + Fumarate in the cytosol. L-Aspartate ammonia-lyase (EC 3.5.1.38, 4.3.1.1), encoded by bpf:BpOF4_14015.
- L-Argininosuccinate <=> L-Arginine + Fumarate in the cytosol. 2-(Nomega-L-arginino)succinate arginine-lyase (fumarate-forming) (EC 4.3.2.1), encoded by bkw:BkAM31D_18780.
- L-Aspartate <=> D-Aspartate in the cytosol. Aspartate Racemase (EC 5.1.1.13), encoded by asoc:CB4_02026.
- ATP + L-Aspartate + Citrulline => PPi + AMP + 2 H+ + L-Argininosuccinate in the cytosol. ARGSS (EC 6.3.4.5), encoded by bkw:BkAM31D_18785 or this:HZT40_13835.
- H2O + O2 + L-Aspartate => NH3 + H2O2 + Oxaloacetate in the cytosol. L-ASPARTATE-OXIDASE-RXN (EC 1.4.3.16, 1.4.3.2), encoded by bkw:BkAM31D_04625.
- 2-Oxosuccinamate + H2O <=> NH3 + Oxaloacetate in the cytosol. 2-Oxosuccinamate amidohydrolase (EC 3.5.1.-, 3.5.1.3), encoded by sje:AAV35_004335 or bcoh:BC6307_22660.
- L-Alanine + Glyoxalate <=> Pyruvate + Glycine in the cytosol. Alanine--Glyoxylate Aminotransferase (EC 2.6.1.44), encoded by tfr:BR63_07000.
- H2O + NAD + L-Alanine <=> NADH + NH3 + Pyruvate + H+ in the cytosol. L-Alanine:NAD+ oxidoreductase (deaminating) (EC 1.4.1.1), encoded by bmet:BMMGA3_13155 or bpf:BpOF4_09775.